Pathway: Microbial metabolism in diverse environments - Fuscovulum ytuae (part 2 of 2)
KEGG pathway fyt01120
Organism: Fuscovulum ytuae (Prokaryotes > Bacteria > Alphaproteobacteria > Fuscovulum)
Projected from a reference pathway through KEGG orthologs, so not all of it need apply to this organism.
Only part of this genome's gene assignments is listed here.

Further reactions:
  Glycolate <=> Glyoxylate. Glycolate + Oxygen <=> Glyoxylate + Hydrogen peroxide (R00475, EC 1.1.3.15). Catalysed by glycolate dehydrogenase FAD-linked subunit: QF092_16120; glycolate dehydrogenase FAD-binding subunit: QF092_16125; glycolate dehydrogenase iron-sulfur subunit: glcF (QF092_16135).
  Glycolate <=> Glyoxylate. Glycolate + Acceptor <=> Glyoxylate + Reduced acceptor (R00476, EC 1.1.99.14). Catalysed by glycolate dehydrogenase FAD-linked subunit: QF092_16120; glycolate dehydrogenase FAD-binding subunit: QF092_16125; glycolate dehydrogenase iron-sulfur subunit: glcF.
  Glycolate <=> Glyoxylate. Glycolate + NAD+ <=> Glyoxylate + NADH + H+ (R00717, EC 1.1.1.26). Catalysed by glyoxylate reductase: QF092_07960.
  Fumarate + Acetoacetate <=> 4-Fumarylacetoacetate. Acetoacetate + Fumarate <=> 4-Fumarylacetoacetate + H2O (R01364, EC 3.7.1.2). Catalysed by fumarylacetoacetase: fahA (QF092_03285).
  (S)-Malate <=> Glyoxylate. (S)-Malate + CoA <=> Acetyl-CoA + H2O + Glyoxylate (R00472, EC 2.3.3.9). Catalysed by malate synthase: QF092_05495.
  Pyruvate <=> Phosphoenolpyruvate. ATP + Pyruvate <=> ADP + Phosphoenolpyruvate (R00200, EC 2.7.1.40). Catalysed by pyruvate kinase: pyk (QF092_14465).
  Pyruvate <=> Acetyl-CoA. Pyruvate + CoA + NAD+ <=> Acetyl-CoA + CO2 + NADH + H+ (R00209, EC 1.2.1.104). Catalysed by pyruvate dehydrogenase E1 component subunit alpha: pdhA (QF092_04525); pyruvate dehydrogenase E1 component subunit beta: QF092_04530; dihydrolipoyl dehydrogenase: lpdA (QF092_03490), lpdA (QF092_08975); pyruvate dehydrogenase E2 component (dihydrolipoyllysine-residue acetyltransferase): QF092_04535.
  Pyruvate + Succinate semialdehyde <=> 2,4-Dihydroxyhept-2-enedioate. Succinate semialdehyde + Pyruvate <=> 2,4-Dihydroxyhept-2-enedioate (R01647, EC 4.1.2.52). Catalysed by 4-hydroxy-2-oxoheptanedioate aldolase: QF092_07455, QF092_11945, QF092_12075.
  Succinate semialdehyde <=> Succinate. Succinate semialdehyde + NAD+ + H2O <=> Succinate + NADH + H+ (R00713, EC 1.2.1.16). Catalysed by succinate-semialdehyde dehydrogenase / glutarate-semialdehyde dehydrogenase: QF092_11950, QF092_16160, QF092_18960.
  Succinate semialdehyde <=> Succinate. Succinate semialdehyde + NADP+ + H2O <=> Succinate + NADPH + H+ (R00714, EC 1.2.1.16, 1.2.1.79). Catalysed by succinate-semialdehyde dehydrogenase / glutarate-semialdehyde dehydrogenase: QF092_11950, QF092_16160, QF092_18960.
  (S)-3-Hydroxybutanoyl-CoA <=> Acetoacetyl-CoA. (S)-3-Hydroxybutanoyl-CoA + NADP+ <=> Acetoacetyl-CoA + NADPH + H+ (R01976, EC 1.1.1.157). Catalysed by 3-hydroxybutyryl-CoA dehydrogenase: QF092_08650, QF092_15470.
  4-Methylcatechol <=> 3-Methyl-cis,cis-hexadienedioate. 4-Methylcatechol + Oxygen <=> 3-Methyl-cis,cis-hexadienedioate (R05299, EC 1.13.11.1). Catalysed by catechol 1,2-dioxygenase: QF092_12105.
  Oxaloacetate + Glycine <=> Glyoxylate + L-Aspartate. Glycine + Oxaloacetate <=> Glyoxylate + L-Aspartate (R00373, EC 2.6.1.35). Catalysed by glycine---oxaloacetate transaminase: QF092_10360.
  L-Glutamate <=> L-Glutamine. 2 L-Glutamate + NADP+ <=> L-Glutamine + 2-Oxoglutarate + NADPH + H+ (R00114, EC 1.4.1.13). Catalysed by glutamate synthase (NADPH) large chain: gltB; glutamate synthase (NADPH) small chain: QF092_12415.
  L-Glutamate <=> 2-Oxoglutarate. L-Glutamate + NAD+ + H2O <=> 2-Oxoglutarate + Ammonia + NADH + H+ (R00243, EC 1.4.1.3). Catalysed by glutamate dehydrogenase (NAD(P)+): QF092_08555.
  2-Oxoglutarate <=> Succinyl-CoA. 2-Oxoglutarate + CoA + NAD+ <=> Succinyl-CoA + CO2 + NADH + H+ (R08549, EC 1.2.1.105). Catalysed by 2-oxoglutarate dehydrogenase E1 component: QF092_08960; dihydrolipoyl dehydrogenase: lpdA; 2-oxoglutarate dehydrogenase E2 component (dihydrolipoamide succinyltransferase): odhB (QF092_08965).
  4-Aminobutanoate <=> Succinate semialdehyde. 4-Aminobutanoate + 2-Oxoglutarate <=> Succinate semialdehyde + L-Glutamate (R01648, EC 2.6.1.19). Catalysed by 4-aminobutyrate aminotransferase: QF092_07425.
  L-Glutamate <=> L-Glutamyl-tRNA(Glu). tRNA(Glu) + L-Glutamate + ATP <=> L-Glutamyl-tRNA(Glu) + Diphosphate + AMP (R05578, EC 6.1.1.17). Catalysed by glutamyl-tRNA synthetase: gltX (QF092_05380), gltX (QF092_18245).
  (S)-4-Amino-5-oxopentanoate <=> 5-Aminolevulinate. 5-Aminolevulinate <=> (S)-4-Amino-5-oxopentanoate (R02272, EC 5.4.3.8). Catalysed by glutamate-1-semialdehyde 2,1-aminomutase: QF092_07990, QF092_19760.
  5-Aminolevulinate <=> Porphobilinogen. 2 5-Aminolevulinate <=> Porphobilinogen + 2 H2O (R00036, EC 4.2.1.24). Catalysed by porphobilinogen synthase: hemB (QF092_04115).
  Porphobilinogen <=> Hydroxymethylbilane. 4 Porphobilinogen + H2O <=> Hydroxymethylbilane + 4 Ammonia (R00084, EC 2.5.1.61). Catalysed by hydroxymethylbilane synthase: hemC (QF092_15165).
  Hydroxymethylbilane <=> Uroporphyrinogen III. Hydroxymethylbilane <=> Uroporphyrinogen III + H2O (R03165, EC 4.2.1.75). Catalysed by uroporphyrinogen-III synthase: QF092_12825.
  Uroporphyrinogen III <=> Precorrin 2. 2 S-Adenosyl-L-methionine + Uroporphyrinogen III <=> 2 S-Adenosyl-L-homocysteine + Precorrin 2 (R03194, EC 2.1.1.107). Catalysed by uroporphyrin-III C-methyltransferase: cobA (QF092_02285), cobA (QF092_10150).
  3-Phospho-D-glycerate <=> 3-Phosphonooxypyruvate. 3-Phospho-D-glycerate + NAD+ <=> 3-Phosphonooxypyruvate + NADH + H+ (R01513, EC 1.1.1.95). Catalysed by D-3-phosphoglycerate dehydrogenase / 2-oxoglutarate reductase: serA (QF092_11345), QF092_11940.
  D-Ribose 5-phosphate <=> 5-Phospho-alpha-D-ribose 1-diphosphate. ATP + D-Ribose 5-phosphate <=> AMP + 5-Phospho-alpha-D-ribose 1-diphosphate (R01049, EC 2.7.6.1). Catalysed by ribose-phosphate pyrophosphokinase: QF092_00005, QF092_09880.
  D-Lysine <=> 6-Amino-2-oxohexanoate. D-Lysine + 2-Oxo acid <=> 6-Amino-2-oxohexanoate + D-Amino acid (R02851, EC 2.6.1.21). Catalysed by D-alanine transaminase: QF092_14485.
  L-Serine <=> O-Acetyl-L-serine. L-Serine + Acetyl-CoA <=> O-Acetyl-L-serine + CoA (R00586, EC 2.3.1.30). Catalysed by serine O-acetyltransferase: cysE (QF092_04540), QF092_16990, QF092_17035.
  Hydrogen sulfide + O-Acetyl-L-serine <=> Acetate + L-Cysteine. O-Acetyl-L-serine + Hydrogen sulfide <=> L-Cysteine + Acetate (R00897, EC 2.5.1.47). Catalysed by cysteine synthase: QF092_01660.
  L-Serine <=> 5,10-Methylenetetrahydromethanopterin. L-Serine + 5,6,7,8-Tetrahydromethanopterin <=> 5,10-Methylenetetrahydromethanopterin + Glycine + H2O (R09099, EC 2.1.2.1). Catalysed by glycine hydroxymethyltransferase: QF092_11725, glyA.
  2-Phospho-D-glycerate <=> 3-Phospho-D-glycerate (R01518, EC 5.4.2.12). Catalysed by 2,3-bisphosphoglycerate-independent phosphoglycerate mutase: gpmI (QF092_10810).
  alpha-D-Glucose 6-phosphate <=> beta-D-Fructose 6-phosphate (R02740, EC 5.3.1.9). Catalysed by glucose-6-phosphate isomerase: pgi.
  Homogentisate <=> 4-Maleylacetoacetate. Homogentisate + Oxygen <=> 4-Maleylacetoacetate (R02519, EC 1.13.11.5). Catalysed by homogentisate 1,2-dioxygenase: hmgA (QF092_03290).
  4-Maleylacetoacetate <=> 4-Fumarylacetoacetate (R03181, EC 5.2.1.2). Catalysed by maleylacetoacetate isomerase: maiA (QF092_03295).
  3-Fumarylpyruvate <=> Fumarate + Pyruvate. 3-Fumarylpyruvate + H2O <=> Fumarate + Pyruvate (R01085, EC 3.7.1.20). Catalysed by fumarylpyruvate hydrolase: QF092_07165, QF092_15110.
  3,4-Dihydroxybenzoate <=> 3-Carboxy-cis,cis-muconate. 3,4-Dihydroxybenzoate + Oxygen <=> 3-Carboxy-cis,cis-muconate (R01631, EC 1.13.11.3). Catalysed by protocatechuate 3,4-dioxygenase, alpha subunit: pcaG (QF092_12030); protocatechuate 3,4-dioxygenase, beta subunit: pcaH (QF092_12025).
  Formate <=> CO2. Formate + NAD+ <=> H+ + CO2 + NADH (R00519, EC 1.17.1.9). Catalysed by formate dehydrogenase major subunit: fdhF (QF092_13965); formate dehydrogenase iron-sulfur subunit: QF092_13960; formate dehydrogenase subunit delta: QF092_13975; formate dehydrogenase subunit gamma: QF092_13955.
  4-Hydroxybenzoate <=> 4-Hydroxybenzoyl-CoA. 4-Hydroxybenzoyl-CoA + H2O <=> 4-Hydroxybenzoate + CoA (R01301, EC 3.1.2.23). Catalysed by 4-hydroxybenzoyl-CoA thioesterase: QF092_08615, QF092_08730.
  2,3-Dihydroxytoluene <=> 2-Hydroxy-6-keto-2,4-heptadienoate. 2,3-Dihydroxytoluene + Oxygen <=> 2-Hydroxy-6-keto-2,4-heptadienoate (R04089, EC 1.13.11.2). Catalysed by catechol 2,3-dioxygenase: QF092_16900.
  6-Hydroxynicotinate <=> 6-Oxo-1,4,5,6-tetrahydronicotinate. 6-Hydroxynicotinate + Reduced ferredoxin <=> 6-Oxo-1,4,5,6-tetrahydronicotinate + Oxidized ferredoxin (R03164, EC 1.3.7.1). Catalysed by 6-hydroxynicotinate reductase: QF092_19400.
  S-(Hydroxymethyl)glutathione <=> S-Formylglutathione. S-(Hydroxymethyl)glutathione + NAD+ <=> S-Formylglutathione + NADH + H+ (R06983, EC 1.1.1.284). Catalysed by S-(hydroxymethyl)glutathione dehydrogenase / alcohol dehydrogenase: QF092_10785, QF092_19010.
  S-Formylglutathione <=> Formate. S-Formylglutathione + H2O <=> Formate + Glutathione (R00527, EC 3.1.2.12). Catalysed by S-formylglutathione hydrolase: fghA (QF092_11060).
  Methylamine <=> N-Methyl-L-glutamate. Methylamine + L-Glutamate <=> Ammonia + N-Methyl-L-glutamate (R01586, EC 2.1.1.21). Catalysed by methylamine---glutamate N-methyltransferase subunit A: QF092_11755; methylamine---glutamate N-methyltransferase subunit B: QF092_11750; methylamine---glutamate N-methyltransferase subunit C: QF092_11745.
  N-Methyl-L-glutamate <=> Formaldehyde. N-Methyl-L-glutamate + Acceptor + H2O <=> L-Glutamate + Formaldehyde + Reduced acceptor (R00609, EC 1.5.99.5). Catalysed by methylglutamate dehydrogenase subunit A: QF092_08550, QF092_11790; methylglutamate dehydrogenase subunit B: QF092_08545, QF092_11785; methylglutamate dehydrogenase subunit C: QF092_08540, QF092_11780; methylglutamate dehydrogenase subunit D: QF092_11775.
  Coenzyme F420 <=> Reduced coenzyme F420. Coenzyme F420 + Hydrogen <=> Reduced coenzyme F420 (R03025, EC 1.12.98.1). Catalysed by coenzyme F420 hydrogenase subunit beta: QF092_04935.
  D-Gluconic acid <=> 6-Phospho-D-gluconate. ATP + D-Gluconic acid <=> ADP + 6-Phospho-D-gluconate (R01737, EC 2.7.1.12). Catalysed by gluconokinase: QF092_19345.
  L-Aspartate 4-semialdehyde <=> (2S,4S)-4-Hydroxy-2,3,4,5-tetrahydrodipicolinate. L-Aspartate 4-semialdehyde + Pyruvate <=> (2S,4S)-4-Hydroxy-2,3,4,5-tetrahydrodipicolinate + H2O (R10147, EC 4.3.3.7). Catalysed by 4-hydroxy-tetrahydrodipicolinate synthase: dapA (QF092_15405).
  3-Hydroxypimeloyl-CoA <=> 3-Oxopimeloyl-CoA. 3-Hydroxypimeloyl-CoA + NAD+ <=> 3-Oxopimeloyl-CoA + NADH + H+ (R05305, EC 1.1.1.35). Catalysed by 3-hydroxyacyl-CoA dehydrogenase / enoyl-CoA hydratase / 3-hydroxybutyryl-CoA epimerase: QF092_09685; 3-hydroxyacyl-CoA dehydrogenase: QF092_03135.
  Dimethylamine <=> Methylamine. Dimethylamine + H2O + Electron-transferring flavoprotein <=> Methylamine + Formaldehyde + Reduced electron-transferring flavoprotein (R01588, EC 1.5.8.1). Catalysed by dimethylamine/trimethylamine dehydrogenase: QF092_00980, QF092_17580, QF092_18440, QF092_19300.
  Trimethylamine <=> Dimethylamine. Trimethylamine + H2O + Electron-transferring flavoprotein <=> Dimethylamine + Formaldehyde + Reduced electron-transferring flavoprotein (R02511, EC 1.5.8.2). Catalysed by dimethylamine/trimethylamine dehydrogenase: QF092_00980, QF092_17580, QF092_18440, QF092_19300.
  Xanthine <=> Urate. Xanthine + NAD+ + H2O <=> Urate + NADH + H+ (R02103, EC 1.17.1.4). Catalysed by xanthine dehydrogenase small subunit: xdhA (QF092_10200); xanthine dehydrogenase large subunit: xdhB (QF092_10205).
  5-Hydroxyisourate <=> 5-Hydroxy-2-oxo-4-ureido-2,5-dihydro-1H-imidazole-5-carboxylate. 5-Hydroxyisourate + H2O <=> 5-Hydroxy-2-oxo-4-ureido-2,5-dihydro-1H-imidazole-5-carboxylate (R06601, EC 3.5.2.17). Catalysed by 5-hydroxyisourate hydrolase: uraH (QF092_10320).
  (S)-Allantoin <=> Allantoate. (S)-Allantoin + H2O <=> Allantoate (R02425, EC 3.5.2.5). Catalysed by allantoinase: puuE (QF092_10325).
  Urea <=> HCO3- + Ammonia. Urea + 2 H2O <=> HCO3- + 2 Ammonia (R13420, EC 3.5.1.5). Catalysed by urease subunit alpha: ureC (QF092_06825); urease subunit beta: QF092_06845; urease subunit gamma: QF092_06855.
  Ammonia <=> L-Glutamine. ATP + L-Glutamate + Ammonia <=> ADP + Orthophosphate + L-Glutamine (R00253, EC 6.3.1.2). Catalysed by glutamine synthetase: glnA (QF092_04640), QF092_05600, QF092_05760, QF092_07125, QF092_07935, QF092_07995, QF092_08400, QF092_08410, glnT (QF092_11740), QF092_19940.
  (S)-Ureidoglycine <=> (S)-Ureidoglycolate. (S)-Ureidoglycine + H2O <=> (S)-Ureidoglycolate + Ammonia (R05554, EC 3.5.3.26). Catalysed by (S)-ureidoglycine aminohydrolase: QF092_10330.
  (S)-Allantoin <=> (R)(-)-Allantoin (R03925, EC 5.1.99.3). Catalysed by allantoin racemase: QF092_19475.
  Acrylic acid <=> Acrylamide. Acrylic acid + Ammonia <=> Acrylamide + H2O (R05551, EC 3.5.1.4). Catalysed by amidase: QF092_05255, QF092_08215, QF092_19595.
  3'-Phosphoadenylyl sulfate <=> Adenylyl sulfate. 3'-Phosphoadenylyl sulfate + H2O <=> Adenylyl sulfate + Orthophosphate (R00508, EC 3.1.3.7). Catalysed by 3'(2'), 5'-bisphosphate nucleotidase: cysQ (QF092_12510).
  Sulfite <=> Sulfate. Sulfite + Quinone + H2O <=> Sulfate + Hydroquinone (R11487, EC 1.8.5.6). Catalysed by sulfite dehydrogenase (quinone) subunit SoeA: QF092_06125; sulfite dehydrogenase (quinone) subunit SoeC: QF092_06115.
  O-Succinyl-L-homoserine + Hydrogen sulfide <=> L-Homocysteine + Succinate (R01288, EC 2.5.1.-). Catalysed by O-succinylhomoserine sulfhydrylase: metZ (QF092_00150).
  Hydrogen sulfide <=> Polysulfide. n Hydrogen sulfide + n Quinone <=> Polysulfide + n Hydroquinone (R10152, EC 1.8.5.4). Catalysed by sulfide:quinone oxidoreductase: QF092_10235.
  Anthranilate <=> Anthraniloyl-CoA. ATP + Anthranilate + CoA <=> AMP + Diphosphate + Anthraniloyl-CoA (R00982, EC 6.2.1.32). Catalysed by 2-aminobenzoate-CoA ligase: QF092_07110.
  Anthraniloyl-CoA <=> 2-Amino-5-oxocyclohex-1-enecarbonyl-CoA. Anthraniloyl-CoA + Oxygen + 2 NADH + 2 H+ <=> 2-Amino-5-oxocyclohex-1-enecarbonyl-CoA + H2O + 2 NAD+ (R03998, EC 1.14.13.40). Catalysed by anthraniloyl-CoA monooxygenase: QF092_08640.
  Anthraniloyl-CoA <=> 2-Amino-5-oxocyclohex-1-enecarbonyl-CoA. Anthraniloyl-CoA + Oxygen + 2 NADPH + 2 H+ <=> 2-Amino-5-oxocyclohex-1-enecarbonyl-CoA + H2O + 2 NADP+ (R03999, EC 1.14.13.40). Catalysed by anthraniloyl-CoA monooxygenase: QF092_08640.
  Thiosulfate <=> Sulfite. Thiosulfate + Cyanide ion <=> Sulfite + Thiocyanate (R01931, EC 2.8.1.1). Catalysed by thiosulfate/3-mercaptopyruvate sulfurtransferase: sseA (QF092_15390).
  Parapyruvate <=> Pyruvate. Parapyruvate <=> 2 Pyruvate (R00008, EC 4.1.3.17). Catalysed by 4-hydroxy-4-methyl-2-oxoglutarate aldolase: QF092_07160.
  D-Glucose 1-phosphate <=> UDP-glucose. UTP + D-Glucose 1-phosphate <=> Diphosphate + UDP-glucose (R00289, EC 2.7.7.9). Catalysed by UTP--glucose-1-phosphate uridylyltransferase: galU (QF092_12500).
  UDP-glucose <=> UDP-glucuronate. UDP-glucose + H2O + 2 NAD+ <=> UDP-glucuronate + 2 NADH + 2 H+ (R00286, EC 1.1.1.22). Catalysed by UDPglucose 6-dehydrogenase: QF092_08860.
  4-Carboxy-4-hydroxy-2-oxoadipate <=> Pyruvate + Oxaloacetate. 4-Carboxy-4-hydroxy-2-oxoadipate <=> Oxaloacetate + Pyruvate (R00350, EC 4.1.3.17). Catalysed by 4-hydroxy-4-methyl-2-oxoglutarate aldolase: QF092_07160.
  O-Phospho-L-serine <=> L-Serine. O-Phospho-L-serine + H2O <=> L-Serine + Orthophosphate (R00582, EC 3.1.3.3). Catalysed by phosphoserine phosphatase: serB (QF092_11355).
  Ethanol <=> Acetaldehyde. Ethanol + NAD+ <=> Acetaldehyde + NADH + H+ (R00754, EC 1.1.1.1). Catalysed by S-(hydroxymethyl)glutathione dehydrogenase / alcohol dehydrogenase: QF092_10785, QF092_19010; alcohol dehydrogenase, propanol-preferring: QF092_07275.
  D-Fructose 1-phosphate <=> Glycerone phosphate. D-Fructose 1-phosphate <=> Glycerone phosphate + D-Glyceraldehyde (R02568, EC 4.1.2.13). Catalysed by fructose-bisphosphate aldolase, class II: QF092_05225; fructose-bisphosphate aldolase, class I: QF092_04515.
  alpha-D-Glucose <=> beta-D-Glucose (R01602, EC 5.1.3.3). Catalysed by aldose 1-epimerase: QF092_10290.
  D-Glucono-1,5-lactone <=> D-Gluconic acid. D-Glucono-1,5-lactone + H2O <=> D-Gluconic acid (R01519, EC 3.1.1.17). Catalysed by gluconolactonase: QF092_19355.
  beta-D-Glucose <=> beta-D-Glucose 6-phosphate. ATP + beta-D-Glucose <=> ADP + beta-D-Glucose 6-phosphate (R01600, EC 2.7.1.2). Catalysed by glucokinase: QF092_03800.
  alpha-D-Glucose <=> alpha-D-Glucose 6-phosphate. ATP + alpha-D-Glucose <=> ADP + alpha-D-Glucose 6-phosphate (R01786, EC 2.7.1.2). Catalysed by glucokinase: QF092_03800.
  D-Glucose 1-phosphate <=> alpha-D-Glucose 6-phosphate (R00959, EC 5.4.2.2). Catalysed by phosphoglucomutase: QF092_05115.
  myo-Inositol <=> 2,4,6/3,5-Pentahydroxycyclohexanone. myo-Inositol + NAD+ <=> 2,4,6/3,5-Pentahydroxycyclohexanone + NADH + H+ (R01183, EC 1.1.1.18). Catalysed by myo-inositol 2-dehydrogenase / D-chiro-inositol 1-dehydrogenase: iolG (QF092_10690), iolG (QF092_11860), QF092_11930, iolG (QF092_11955), iolG (QF092_11995), QF092_18725, QF092_18890.
  2,4,6/3,5-Pentahydroxycyclohexanone <=> 3D-3,5/4-Trihydroxycyclohexane-1,2-dione. 2,4,6/3,5-Pentahydroxycyclohexanone <=> 3D-3,5/4-Trihydroxycyclohexane-1,2-dione + H2O (R02782, EC 4.2.1.44). Catalysed by inosose dehydratase: iolE (QF092_02710), QF092_05205, iolE (QF092_11965), QF092_17500, iolE (QF092_18895).
  3D-3,5/4-Trihydroxycyclohexane-1,2-dione <=> 5-Deoxy-D-glucuronate. 3D-3,5/4-Trihydroxycyclohexane-1,2-dione + H2O <=> 5-Deoxy-D-glucuronate (R08603, EC 3.7.1.22). Catalysed by 3D-(3,5/4)-trihydroxycyclohexane-1,2-dione acylhydrolase (decyclizing): iolD (QF092_02705), iolD (QF092_11960).
  5-Deoxy-D-glucuronate <=> 2-Deoxy-5-keto-D-gluconic acid (R08503, EC 5.3.1.30). Catalysed by 5-deoxy-glucuronate isomerase: iolB (QF092_02715), QF092_05220.
  2-Deoxy-5-keto-D-gluconic acid <=> 2-Deoxy-5-keto-D-gluconic acid 6-phosphate. 2-Deoxy-5-keto-D-gluconic acid + ATP <=> 2-Deoxy-5-keto-D-gluconic acid 6-phosphate + ADP (R05661, EC 2.7.1.92). Catalysed by 5-dehydro-2-deoxygluconokinase: iolC (QF092_02700), QF092_05215.
  Pyridoxamine <=> Pyridoxal. Pyridoxamine + H2O + Oxygen <=> Pyridoxal + Ammonia + Hydrogen peroxide (R01710, EC 1.4.3.5). Catalysed by pyridoxamine 5'-phosphate oxidase: pdxH (QF092_05305).
  Pyridoxine <=> Pyridoxal. Pyridoxine + Oxygen <=> Pyridoxal + Hydrogen peroxide (R01711, EC 1.4.3.5). Catalysed by pyridoxamine 5'-phosphate oxidase: pdxH.
  O-Phospho-L-homoserine <=> L-Threonine. O-Phospho-L-homoserine + H2O <=> L-Threonine + Orthophosphate (R01466, EC 4.2.3.1). Catalysed by threonine synthase: thrC (QF092_01525).
  L-Threonine <=> Glycine. L-Threonine <=> Glycine + Acetaldehyde (R00751, EC 4.1.2.48). Catalysed by threonine aldolase: QF092_09870.
  L-Homoserine <=> L-Aspartate 4-semialdehyde. L-Homoserine + NAD+ <=> L-Aspartate 4-semialdehyde + NADH + H+ (R01773, EC 1.1.1.3). Catalysed by homoserine dehydrogenase: QF092_08585.
  L-Homoserine <=> L-Aspartate 4-semialdehyde. L-Homoserine + NADP+ <=> L-Aspartate 4-semialdehyde + NADPH + H+ (R01775, EC 1.1.1.3). Catalysed by homoserine dehydrogenase: QF092_08585.
  L-Homoserine <=> O-Succinyl-L-homoserine. Succinyl-CoA + L-Homoserine <=> CoA + O-Succinyl-L-homoserine (R01777, EC 2.3.1.46). Catalysed by homoserine O-succinyltransferase/O-acetyltransferase: metA (QF092_04300).
  L-Rhamnose <=> L-Rhamnulose (R02437, EC 5.3.1.14). Catalysed by L-rhamnose isomerase: QF092_18300.
  2,4-Diketo-3-deoxy-L-fuconate <=> (S)-Lactate. 2,4-Diketo-3-deoxy-L-fuconate + H2O <=> (S)-Lactate + Pyruvate (R10691, EC 3.7.1.26). Catalysed by 2,4-didehydro-3-deoxy-L-rhamnonate hydrolase: QF092_06550.
  Trimethylamine N-oxide <=> Dimethylamine. Trimethylamine N-oxide <=> Dimethylamine + Formaldehyde (R02512, EC 4.1.2.32). Catalysed by trimethylamine-oxide aldolase: QF092_01100.
  epsilon-Caprolactone <=> 6-Hydroxyhexanoic acid. epsilon-Caprolactone + H2O <=> 6-Hydroxyhexanoic acid (R03751, EC 3.1.1.17). Catalysed by gluconolactonase: QF092_19355.
  N-Succinyl-LL-2,6-diaminoheptanedioate <=> LL-2,6-Diaminoheptanedioate. N-Succinyl-LL-2,6-diaminoheptanedioate + H2O <=> Succinate + LL-2,6-Diaminoheptanedioate (R02734, EC 3.5.1.18). Catalysed by succinyl-diaminopimelate desuccinylase: QF092_14410, dapE (QF092_15270).
  LL-2,6-Diaminoheptanedioate <=> meso-2,6-Diaminoheptanedioate (R02735, EC 5.1.1.7). Catalysed by diaminopimelate epimerase: dapF (QF092_13215).
  meso-2,6-Diaminoheptanedioate <=> L-Lysine. meso-2,6-Diaminoheptanedioate <=> L-Lysine + CO2 (R00451, EC 4.1.1.20). Catalysed by diaminopimelate decarboxylase: lysA (QF092_14560).
  L-Fuculose 1-phosphate <=> (S)-Lactaldehyde + Glycerone phosphate. L-Fuculose 1-phosphate <=> Glycerone phosphate + (S)-Lactaldehyde (R02262, EC 4.1.2.17). Catalysed by L-fuculose-phosphate aldolase: QF092_16780.
  2-Carboxy-2,5-dihydro-5-oxofuran-2-acetate <=> 3-Carboxy-cis,cis-muconate (R03307, EC 5.5.1.2). Catalysed by 3-carboxy-cis,cis-muconate cycloisomerase: QF092_12040.
  2-Carboxy-2,5-dihydro-5-oxofuran-2-acetate <=> 2-Oxo-2,3-dihydrofuran-5-acetate. 2-Carboxy-2,5-dihydro-5-oxofuran-2-acetate <=> 2-Oxo-2,3-dihydrofuran-5-acetate + CO2 (R03470, EC 4.1.1.44). Catalysed by 4-carboxymuconolactone decarboxylase: QF092_06275, QF092_09025, pcaC (QF092_12020).
  (2E)-5-Methylhexa-2,4-dienoyl-CoA <=> 3-Hydroxy-5-methylhex-4-enoyl-CoA. (2E)-5-Methylhexa-2,4-dienoyl-CoA + H2O <=> 3-Hydroxy-5-methylhex-4-enoyl-CoA (R08093, EC 4.2.1.17). Catalysed by enoyl-CoA hydratase: QF092_08645; 3-hydroxyacyl-CoA dehydrogenase / enoyl-CoA hydratase / 3-hydroxybutyryl-CoA epimerase: QF092_09685.
  3-Hydroxy-5-methylhex-4-enoyl-CoA <=> 5-Methyl-3-oxo-4-hexenoyl-CoA. 3-Hydroxy-5-methylhex-4-enoyl-CoA + NAD+ <=> 5-Methyl-3-oxo-4-hexenoyl-CoA + NADH + H+ (R08094, EC 1.1.1.35). Catalysed by 3-hydroxyacyl-CoA dehydrogenase / enoyl-CoA hydratase / 3-hydroxybutyryl-CoA epimerase: QF092_09685.
  O-Phospho-L-serine <=> 3-Phosphonooxypyruvate. O-Phospho-L-serine + 2-Oxoglutarate <=> 3-Phosphonooxypyruvate + L-Glutamate (R04173, EC 2.6.1.52). Catalysed by phosphoserine aminotransferase: QF092_11350.
  2,3,4,5-Tetrahydrodipicolinate <=> (2S,4S)-4-Hydroxy-2,3,4,5-tetrahydrodipicolinate. 2,3,4,5-Tetrahydrodipicolinate + NAD+ + H2O <=> (2S,4S)-4-Hydroxy-2,3,4,5-tetrahydrodipicolinate + NADH + H+ (R04198, EC 1.17.1.8). Catalysed by 4-hydroxy-tetrahydrodipicolinate reductase: dapB (QF092_13920).
  2,3,4,5-Tetrahydrodipicolinate <=> (2S,4S)-4-Hydroxy-2,3,4,5-tetrahydrodipicolinate. 2,3,4,5-Tetrahydrodipicolinate + NADP+ + H2O <=> (2S,4S)-4-Hydroxy-2,3,4,5-tetrahydrodipicolinate + NADPH + H+ (R04199, EC 1.17.1.8). Catalysed by 4-hydroxy-tetrahydrodipicolinate reductase: dapB.
  2,3,4,5-Tetrahydrodipicolinate <=> N-Succinyl-2-L-amino-6-oxoheptanedioate. Succinyl-CoA + 2,3,4,5-Tetrahydrodipicolinate + H2O <=> CoA + N-Succinyl-2-L-amino-6-oxoheptanedioate (R04365, EC 2.3.1.117). Catalysed by 2,3,4,5-tetrahydropyridine-2,6-dicarboxylate N-succinyltransferase: dapD (QF092_15295).
  N-Succinyl-LL-2,6-diaminoheptanedioate <=> N-Succinyl-2-L-amino-6-oxoheptanedioate. N-Succinyl-LL-2,6-diaminoheptanedioate + 2-Oxoglutarate <=> N-Succinyl-2-L-amino-6-oxoheptanedioate + L-Glutamate (R04475, EC 2.6.1.17). Catalysed by acetylornithine/N-succinyldiaminopimelate aminotransferase: QF092_00890.
  3-Sulfocatechol <=> 2-Hydroxymuconate. 3-Sulfocatechol + Oxygen + H2O <=> 2-Hydroxymuconate + Sulfite (R07795, EC 1.13.11.2). Catalysed by catechol 2,3-dioxygenase: QF092_16900.
  Ethanol <=> Acetaldehyde. Ethanol + 2 Ferricytochrome c <=> 2 Ferrocytochrome c + Acetaldehyde + 2 H+ (R05198, EC 1.1.2.8). Catalysed by alcohol dehydrogenase (cytochrome c): QF092_00560.
  2-Chloroethanol <=> Chloroacetaldehyde. 2-Chloroethanol + 2 Ferricytochrome c <=> Chloroacetaldehyde + 2 Ferrocytochrome c + 2 H+ (R05285, EC 1.1.2.8). Catalysed by alcohol dehydrogenase (cytochrome c): QF092_00560.
  Chloroacetaldehyde <=> Chloroacetic acid. Chloroacetaldehyde + NAD+ + H2O <=> Chloroacetic acid + NADH + H+ (R05286, EC 1.2.1.3). Catalysed by aldehyde dehydrogenase (NAD+): QF092_02115, QF092_14170, QF092_16260.
  Chloroacetic acid <=> Glycolate. Chloroacetic acid + H2O <=> Glycolate + Hydrochloric acid (R05287, EC 3.8.1.2, 3.8.1.3). Catalysed by 2-haloacid dehalogenase: QF092_00690; haloacetate dehalogenase: QF092_14350.
  trans-3-Chloro-2-propene-1-ol <=> trans-3-Chloroallyl aldehyde. trans-3-Chloro-2-propene-1-ol + NAD+ <=> trans-3-Chloroallyl aldehyde + NADH + H+ (R05233, EC 1.1.1.1). Catalysed by S-(hydroxymethyl)glutathione dehydrogenase / alcohol dehydrogenase: QF092_10785, QF092_19010; alcohol dehydrogenase, propanol-preferring: QF092_07275.
  trans-3-Chloroallyl aldehyde <=> trans-3-Chloroacrylic acid. trans-3-Chloroallyl aldehyde + H2O <=> trans-3-Chloroacrylic acid + 2 H+ (R05237, EC 1.2.1.3). Catalysed by aldehyde dehydrogenase (NAD+): QF092_02115, QF092_14170, QF092_16260.
  cis-3-Chloro-2-propene-1-ol <=> cis-3-Chloroallyl aldehyde. cis-3-Chloro-2-propene-1-ol + NAD+ <=> cis-3-Chloroallyl aldehyde + NADH + H+ (R05234, EC 1.1.1.1). Catalysed by S-(hydroxymethyl)glutathione dehydrogenase / alcohol dehydrogenase: QF092_10785, QF092_19010; alcohol dehydrogenase, propanol-preferring: QF092_07275.
  cis-3-Chloroallyl aldehyde <=> cis-3-Chloroacrylic acid. cis-3-Chloroallyl aldehyde + H2O <=> cis-3-Chloroacrylic acid + 2 H+ (R05238, EC 1.2.1.3). Catalysed by aldehyde dehydrogenase (NAD+): QF092_02115, QF092_14170, QF092_16260.
  3-Vinylcatechol <=> 2-Hydroxy-6-oxoocta-2,4,7-trienoate. 3-Vinylcatechol + Oxygen <=> 2-Hydroxy-6-oxoocta-2,4,7-trienoate (R05404, EC 1.13.11.2). Catalysed by catechol 2,3-dioxygenase: QF092_16900.
  3-(3-Hydroxyphenyl)propanoic acid <=> 3-(2,3-Dihydroxyphenyl)propanoate. 3-(3-Hydroxyphenyl)propanoic acid + Oxygen + NADH + H+ <=> 3-(2,3-Dihydroxyphenyl)propanoate + H2O + NAD+ (R06786, EC 1.14.13.127). Catalysed by 3-(3-hydroxy-phenyl)propionate hydroxylase: QF092_03275.
  Phenylpropanoate <=> cis-3-(Carboxy-ethyl)-3,5-cyclo-hexadiene-1,2-diol. Phenylpropanoate + Oxygen + NADH + H+ <=> cis-3-(Carboxy-ethyl)-3,5-cyclo-hexadiene-1,2-diol + NAD+ (R06782, EC 1.14.12.19). Catalysed by 3-phenylpropionate/trans-cinnamate dioxygenase ferredoxin reductase component: QF092_10750; 3-phenylpropionate/trans-cinnamate dioxygenase ferredoxin component: QF092_18720.
  4-Chlorocatechol <=> 3-Chloro-cis,cis-muconate. 4-Chlorocatechol + Oxygen <=> 3-Chloro-cis,cis-muconate (R04258, EC 1.13.11.1). Catalysed by catechol 1,2-dioxygenase: QF092_12105.
  4-Chlorocatechol <=> 5-Chloro-2-hydroxymuconic semialdehyde. 4-Chlorocatechol + Oxygen <=> 5-Chloro-2-hydroxymuconic semialdehyde (R05406, EC 1.13.11.2). Catalysed by catechol 2,3-dioxygenase: QF092_16900.
  Lactoyl-CoA <=> (S)-Lactate. Lactoyl-CoA + Acetate <=> (S)-Lactate + Acetyl-CoA (R05508, EC 2.8.3.1). Catalysed by propionate CoA-transferase: QF092_13650.
  Hydroxyatrazine <=> N-Isopropylammelide. Hydroxyatrazine + H2O <=> N-Isopropylammelide + Ethylamine (R05559, EC 3.5.4.43). Catalysed by hydroxydechloroatrazine ethylaminohydrolase: QF092_00485.
  Urea-1-carboxylate <=> CO2. Urea-1-carboxylate + H2O <=> 2 CO2 + 2 Ammonia (R00005, EC 3.5.1.54). Catalysed by allophanate hydrolase: QF092_01475.
  2-Chloro-4-hydroxy-6-amino-1,3,5-triazine <=> Ammelide. 2-Chloro-4-hydroxy-6-amino-1,3,5-triazine + H2O <=> Ammelide + Hydrochloric acid (R06966, EC 3.5.4.43). Catalysed by hydroxydechloroatrazine ethylaminohydrolase: QF092_00485.
  Trimethylamine N-oxide <=> Trimethylamine. Trimethylamine + NADPH + H+ + Oxygen <=> Trimethylamine N-oxide + NADP+ + H2O (R05623, EC 1.14.13.148). Catalysed by trimethylamine monooxygenase: QF092_01050.
  1-Hydroxymethylnaphthalene <=> 1-Naphthaldehyde. 1-Hydroxymethylnaphthalene + NAD+ <=> 1-Naphthaldehyde + NADH + H+ (R06917, EC 1.1.1.1). Catalysed by S-(hydroxymethyl)glutathione dehydrogenase / alcohol dehydrogenase: QF092_10785, QF092_19010; alcohol dehydrogenase, propanol-preferring: QF092_07275.
  (2-Naphthyl)methanol <=> 2-Naphthaldehyde. (2-Naphthyl)methanol + NAD+ <=> 2-Naphthaldehyde + NADH + H+ (R06927, EC 1.1.1.1). Catalysed by S-(hydroxymethyl)glutathione dehydrogenase / alcohol dehydrogenase: QF092_10785, QF092_19010; alcohol dehydrogenase, propanol-preferring: QF092_07275.
  2-Phenylacetamide <=> Phenylacetic acid. 2-Phenylacetamide + H2O <=> Phenylacetic acid + Ammonia (R02540, EC 3.5.1.4). Catalysed by amidase: QF092_05255, QF092_08215, QF092_19595.
  Benzamide <=> Benzoate. Benzamide + H2O <=> Benzoate + Ammonia (R05590, EC 3.5.1.4). Catalysed by amidase: QF092_05255, QF092_08215, QF092_19595.
  2,4-Diamino-6-nitrotoluene <=> 2,4-Diamino-6-hydroxylaminotoluene (R08034, EC 1.12.99.6). Catalysed by hydrogenase large subunit: QF092_19605; hydrogenase small subunit: QF092_19600; uptake hydrogenase small subunit: QF092_19580; uptake hydrogenase large subunit: QF092_19585.
  3-Fluorocatechol <=> 2-Fluoro-cis,cis-muconate. 3-Fluorocatechol + Oxygen <=> 2-Fluoro-cis,cis-muconate (R08114, EC 1.13.11.1). Catalysed by catechol 1,2-dioxygenase: QF092_12105.
  4-Fluorocatechol <=> 3-Fluoro-cis,cis-muconate. 4-Fluorocatechol + Oxygen <=> 3-Fluoro-cis,cis-muconate (R08115, EC 1.13.11.1). Catalysed by catechol 1,2-dioxygenase: QF092_12105.
  L-Fucose <=> L-Fucono-1,5-lactone. L-Fucose + NAD+ <=> L-Fucono-1,5-lactone + NADH + H+ (R08926, EC 1.1.1.122). Catalysed by D-threo-aldose 1-dehydrogenase: QF092_06990.
  L-Fucono-1,5-lactone <=> L-Fuconate. L-Fucono-1,5-lactone + H2O <=> L-Fuconate (R10689, EC 3.1.1.120). Catalysed by L-fucono-1,5-lactonase: QF092_06995.
  L-Fuconate <=> 2-Dehydro-3-deoxy-L-fuconate. L-Fuconate <=> 2-Dehydro-3-deoxy-L-fuconate + H2O (R03688, EC 4.2.1.68). Catalysed by L-fuconate dehydratase: QF092_19865.
  2-Dehydro-3-deoxy-L-fuconate <=> 2,4-Diketo-3-deoxy-L-fuconate. 2-Dehydro-3-deoxy-L-fuconate + NAD+ <=> 2,4-Diketo-3-deoxy-L-fuconate + NADH + H+ (R10690, EC 1.1.1.434). Catalysed by 2-dehydro-3-deoxy-L-fuconate 4-dehydrogenase: QF092_02130.
  Tetrachlorocatechol <=> Tetrachloro-cis,cis-muconate. Tetrachlorocatechol + Oxygen <=> Tetrachloro-cis,cis-muconate (R09134, EC 1.13.11.1). Catalysed by catechol 1,2-dioxygenase: QF092_12105.
  D-erythro-3-Hydroxyaspartate <=> Glyoxylate + Glycine. D-erythro-3-Hydroxyaspartate <=> Glycine + Glyoxylate (R09718, EC 4.1.3.41). Catalysed by 3-hydroxy-D-aspartate aldolase: QF092_10350.
  1D-chiro-Inositol <=> 1-Keto-D-chiro-inositol. 1D-chiro-Inositol + NAD+ <=> 1-Keto-D-chiro-inositol + NADH + H+ (R09951, EC 1.1.1.369). Catalysed by myo-inositol 2-dehydrogenase / D-chiro-inositol 1-dehydrogenase: iolG, QF092_11930, QF092_18725, QF092_18890.
  1-Keto-D-chiro-inositol <=> 2,4,6/3,5-Pentahydroxycyclohexanone (R09952, EC 5.3.99.11). Catalysed by 2-keto-myo-inositol isomerase: QF092_11925, QF092_13605.
  beta-L-Fucopyranose <=> L-Fucono-1,5-lactone. beta-L-Fucopyranose + NADP+ <=> L-Fucono-1,5-lactone + NADPH + H+ (R13105, EC 1.1.1.435). Catalysed by L-fucose dehydrogenase: QF092_02195.
  D-erythro-3-Hydroxyaspartate <=> Iminoaspartate. D-erythro-3-Hydroxyaspartate <=> Iminoaspartate + H2O (R13464, EC 4.2.1.184). Catalysed by (3S)-3-hydroxy-D-aspartate dehydratase: QF092_10355.

Other genes on the map:
  QF092_06920: RbsD\/FucU family protein [K02431; EC 5.1.3.29]
  QF092_06965: RbsD\/FucU domain-containing protein [K02431; EC 5.1.3.29]
  QF092_12035: 3-keto-5-aminohexanoate cleavage protein [K27848; EC 2.3.1.318]
  QF092_10345: ornithine cyclodeaminase family protein [K28178; EC 1.4.1.29]

Modules complete in this genome:
  Pentose phosphate pathway, non-oxidative phase, fructose-6P => ribose-5P (M00007)
  Entner-Doudoroff pathway, glucose-6P => glyceraldehyde-3P + pyruvate (M00008)
  Ethylmalonyl pathway (M00373)
  Sulfur oxidation, SOX system, thiosulfate => sulfate (M00595)
  CAM (Crassulacean acid metabolism), light (M00169)
